One subsystem of Path2Models BMID000000141047, a genome-scale metabolic model of Bifidobacterium bifidum (strain PRL2010): 1 reaction and 1 gene.
The model assigns no subsystems; reactions are grouped by the KEGG pathway of their KEGG reaction, so a group may be only a fragment of its pathway. Arrows are two-way because the pipeline did not curate directions.

1. S-Adenosyl-L-methionine:caffeoyl-CoA 3-O-methyltransferase, EC 2.1.1.104
   H(+) + S-adenosyl-L-homocysteine + feruloyl-CoA <-> S-adenosyl-L-methionine + caffeoyl-CoA  (intracellular)
   Genes: MetaCyc_GHBC_1178_MONOMER

Subsystem: Phenylpropanoid biosynthesis